One subsystem of CS_Ca_W_Cu (mkulyashov/20ZR_CS_GSM_model_mSystems), a genome-scale metabolic model of an organism or community that the file does not name: 3 reactions and 3 genes.
The model file names no subsystems; reactions are grouped by the subsystem or pathway that their identifiers have in BiGG, VMH, KEGG or MetaCyc, so a group may be only a fragment of its pathway.

- H+ + ADP + 3-phospho-D-glycerate → ATP + D-glycerate in the cytosol. glycerate 2-kinase (EC 2.7.1.165, 2.7.1.31), encoded by MEALZ_3222.
- NAD+ + 3-phospho-D-glycerate → H+ + NADH + 3-phospho-hydroxypyruvate in the cytosol. phosphoglycerate dehydrogenase (EC 1.1.1.95), encoded by MEALZ_1031.
- L-glutamate + 3-phospho-hydroxypyruvate → 2-oxoglutarate + 3-phospho-L-serine in the cytosol. phosphoserine transaminase (EC 2.6.1.52), encoded by MEALZ_2499.

Genes: MEALZ_3222, MEALZ_1031, MEALZ_2499

Subsystem: Glycine and Serine Metabolism